new_model_v2 (LewisLabUCSD/celegans_reconciliation): sulfate activation for sulfonation
Organism: an organism or community that the file does not name
4 reactions and 3 genes.

1. Sulfate adenylyltransferase (SADT_c), EC 2.7.7.4
   ATP + Sulfate => Diphosphate + Adenosine 5-phosphosulfate  (cytosol)
   Genes: T14G10.1
   Note: proteins: T14G10.1

2. Adenylylsulfate kinase (ADSK_c), EC 2.7.1.25
   ATP + Adenosine 5-phosphosulfate => ADP + 2 H+ + 3-Phosphoadenylyl sulfate  (cytosol)
   Genes: T14G10.1
   Note: proteins: T14G10.1

3. 3'-Phospho-5'-adenylyl sulfate 3'-phosphohydrolase (BPNT2_c), EC 3.1.3.7
   H2O + 3-Phosphoadenylyl sulfate => Phosphate + Adenosine 5-phosphosulfate  (cytosol)
   Genes: Y6B3B.5
   Note: proteins: MONOMER909-4033

4. 3'-Phospho-5'-adenylyl sulfate 3'-phosphohydrolase (BPNT2_m), EC 3.1.3.7
   H2O + 3-Phosphoadenylyl sulfate => Phosphate + Adenosine 5-phosphosulfate  (mitochondrion)
   Genes: (ZK430.2) or (Y6B3B.5)
   Note: proteins: ZK430.2, MONOMER909-4033